Path2Models BMID000000142620: Phenylalanine, tyrosine and tryptophan biosynthesis
Organism: Listeria monocytogenes J0161
29 reactions and 21 genes.
The model assigns no subsystems; reactions are grouped by the KEGG pathway of their KEGG reaction, so a group may be only a fragment of its pathway. Arrows are two-way because the pipeline did not curate directions.

1. L-serine hydro-lyase [adding 1-C-(indol-3-yl)glycerol 3-phosphate; L-tryptophan and glyceraldehyde-3-phosphate-forming] (MNXR5139_i), EC 4.2.1.20
   H2O + D-glyceraldehyde 3-phosphate + L-tryptophan zwitterion <=> L-serine + (1S,2R)-1-C-(indol-3-yl)glycerol 3-phosphate(2-)  (intracellular)
   Genes: LMOG_00060 or LMOG_00061
   KEGG R02722

2. (1S,2R)-1-C-(indol-3-yl)glycerol 3-phosphate D-glyceraldehyde-3-phosphate-lyase (MNXR5141_i), EC 4.1.2.8, 4.2.1.20
   indole + D-glyceraldehyde 3-phosphate <=> (1S,2R)-1-C-(indol-3-yl)glycerol 3-phosphate(2-)  (intracellular)
   Genes: LMOG_00061
   KEGG R02340

3. 1-(2-Carboxyphenylamino)-1-deoxy-D-ribulose-5-phosphate carboxy-lyase(cyclizing) (MNXR3091_i), EC 4.1.1.48
   H(+) + 1-(2-carboxylatophenylamino)-1-deoxy-D-ribulose 5-phosphate(3-) <=> CO(2) + H2O + (1S,2R)-1-C-(indol-3-yl)glycerol 3-phosphate(2-)  (intracellular)
   Genes: LMOG_00058
   KEGG R03508

4. prephenate hydro-lyase (decarboxylating; phenylpyruvate-forming) (MNXR4404_i), EC 1.3.1.12, 4.2.1.51, 4.2.1.91
   H(+) + prephenate <=> CO(2) + H2O + keto-phenylpyruvate  (intracellular)
   Genes: LMOG_00160
   KEGG R01373

5. L-arogenate hydro-lyase (decarboxylating; L-phenylalanine-forming) (MNXR8552_i), EC 4.2.1.51, 4.2.1.91
   H(+) + L-arogenate(1-) <=> CO(2) + H2O + L-phenylalanine  (intracellular)
   Genes: LMOG_00160
   KEGG R00691

6. Prephenate:NAD+ oxidoreductase(decarboxylating) (MNXR4402_i), EC 1.3.1.12, 1.3.1.43, 1.3.1.52
   prephenate + NAD(+) <=> NADH(2-) + CO(2) + 3-(4-hydroxyphenyl)pyruvate  (intracellular)
   Genes: LMOG_01317
   KEGG R01728

7. L-tyrosine:2-oxoglutarate aminotransferase (MNXR32524_i), EC 2.6.1.1, 2.6.1.5, 2.6.1.57, 2.6.1.9
   2-oxoglutarate + L-tyrosine zwitterion <=> 3-(4-hydroxyphenyl)pyruvate + L-glutamate  (intracellular)
   Genes: LMOG_01344 or LMOG_01316
   KEGG R00734

8. Prephenate:NADP+ oxidoreductase(decarboxylating) (MNXR4403_i), EC 1.3.1.13, 1.3.1.43
   CO(2) + 3-(4-hydroxyphenyl)pyruvate + NADPH <=> NADP(+) + prephenate  (intracellular)
   Genes: LMOG_01317
   KEGG R01730

9. Shikimate:NADP+ 3-oxidoreductase (MNXR55917_i), EC 1.1.1.25, 1.1.1.282
   H(+) + NADPH + 3-Dehydroshikimate <=> NADP(+) + shikimate  (intracellular)
   Genes: LMOG_00209 or LMOG_00974 or LMOG_02277
   KEGG R02413

10. ATP:shikimate 3-phosphotransferase (MNXR4842_i), EC 2.7.1.71
   H(+) + 3-phosphoshikimate + ADP <=> ATP + shikimate  (intracellular)
   Genes: LMOG_02775
   KEGG R02412

11. Shikimate:pyrroloquinoline-quinone 3-oxidoreductase (MNXR59365_i), EC 1.1.5.8, 1.1.99.25
   3-Dehydroshikimate + pyrroloquinoline quinol(3-) <=> pyrroloquinoline quinone + shikimate  (intracellular)
   Genes: LMOG_00209 or LMOG_00974 or LMOG_02277
   KEGG R02415

12. shikimate:NAD+ 3-oxidoreductase (MNXR56274_i), EC 1.1.1.-, 1.1.1.25, 1.1.1.282
   H(+) + NADH(2-) + 3-Dehydroshikimate <=> shikimate + NAD(+)  (intracellular)
   Genes: LMOG_00209 or LMOG_00974 or LMOG_02277
   KEGG R06847

13. L-phenylalanine:NAD+ oxidoreductase (deaminating) (MNXR7121_i), EC 1.4.1.20, 1.4.1.9
   H2O + NAD(+) + L-phenylalanine <=> H(+) + NADH(2-) + NH4(+) + keto-phenylpyruvate  (intracellular)
   Genes: LMOG_01316 or LMOG_01344
   KEGG R00688

14. chorismate pyruvate-lyase (amino-accepting; anthranilate-forming) (MNXR729_i), EC 4.1.3.27
   H(+) + anthranilate + H2O + pyruvate <=> NH4(+) + chorismate(2-)  (intracellular)
   Genes: LMOG_00055 or LMOG_00056
   KEGG R00985

15. 5-O-(1-Carboxyvinyl)-3-phosphoshikimate phosphate-lyase (chorismate-forming) (MNXR1160_i), EC 4.2.3.5
   chorismate(2-) + phosphate <=> 5-O-(1-carboxylatovinyl)-3-phosphonatoshikimate  (intracellular)
   Genes: LMOG_01313
   KEGG R01714

16. Phosphoenolpyruvate:3-phosphoshikimate 5-O-(1-carboxyvinyl)-transferase (MNXR4464_i), EC 2.5.1.19
   3-phosphoshikimate + phosphoenolpyruvate <=> 5-O-(1-carboxylatovinyl)-3-phosphonatoshikimate + phosphate  (intracellular)
   Genes: LMOG_01318
   KEGG R03460

17. Chorismate pyruvate-lyase (amino-accepting) (MNXR32743_i), EC 4.1.3.27
   H(+) + anthranilate + pyruvate + L-glutamate <=> chorismate(2-) + L-glutamine zwitterion  (intracellular)
   Genes: LMOG_00055 or LMOG_00056
   KEGG R00986

18. Chorismate pyruvatemutase (MNXR1159_i), EC 5.4.99.5
   chorismate(2-) <=> prephenate  (intracellular)
   Genes: LMOG_00092 or LMOG_01315
   KEGG R01715

19. L-Phenylalanine:oxygen oxidoreductase (deaminating) (MNXR10200_i), EC 1.4.3.2
   H2O + dioxygen + L-phenylalanine <=> NH4(+) + keto-phenylpyruvate + hydrogen peroxide  (intracellular)
   Genes: LMOG_01316 or LMOG_01344
   KEGG R00689

20. L-Tyrosine:oxygen oxidoreductase (deaminating) (MNXR14134_i), EC 1.4.3.2
   H(+) + H2O + dioxygen + L-tyrosine zwitterion <=> H(+) + NH4(+) + 3-(4-hydroxyphenyl)pyruvate + hydrogen peroxide  (intracellular)
   Genes: LMOG_01316 or LMOG_01344
   KEGG R00729

21. L-tyrosine:pyruvate aminotransferase (MNXR18726_i), EC 2.6.1.58
   pyruvate + L-tyrosine zwitterion <=> 3-(4-hydroxyphenyl)pyruvate + L-alanine zwitterion  (intracellular)
   Genes: LMOG_01316 or LMOG_01344
   KEGG R09254

22. L-phenylalanine:pyruvate aminotransferase (MNXR8072_i), EC 2.6.1.58
   pyruvate + L-phenylalanine <=> keto-phenylpyruvate + L-alanine zwitterion  (intracellular)
   Genes: LMOG_01316 or LMOG_01344
   KEGG R00692

23. L-Phenylalanine:2-oxoglutarate aminotransferase (MNXR32168_i), EC 2.6.1.1, 2.6.1.24, 2.6.1.42, 2.6.1.5, 2.6.1.57, 2.6.1.58, 2.6.1.60, 2.6.1.7, 2.6.1.9
   2-oxoglutarate + L-phenylalanine <=> keto-phenylpyruvate + L-glutamate  (intracellular)
   Genes: LMOG_01316 or LMOG_01344
   KEGG R00694

24. L-serine hydro-lyase (adding indole; L-tryptophan-forming) (MNXR5140_i), EC 4.2.1.122, 4.2.1.20
   H2O + L-tryptophan zwitterion <=> indole + L-serine  (intracellular)
   Genes: LMOG_00060 or LMOG_00061
   KEGG R00674

25. Phosphoenolpyruvate:D-erythrose-4-phosphate C-(1-carboxyvinyl)transferase (phosphate hydrolysing, 2-carboxy-2-oxoethyl-forming) (MNXR1486_i), EC 2.5.1.54, 4.1.2.15
   H2O + D-erythrose 4-phosphate(2-) + phosphoenolpyruvate <=> 7-phospho-2-dehydro-3-deoxy-D-arabino-heptonate + phosphate  (intracellular)
   Genes: LMOG_00092
   KEGG R01826

26. 2-Dehydro-3-deoxy-D-arabino-heptonate 7-phosphate phosphate-lyase (cyclyzing) (MNXR1594_i), EC 4.2.3.4, 4.6.1.3
   (-)-3-dehydroquinate + phosphate <=> 7-phospho-2-dehydro-3-deoxy-D-arabino-heptonate  (intracellular)
   Genes: LMOG_01314
   KEGG R03083

27. N-(5-Phospho-D-ribosyl)anthranilate:pyrophosphate phosphoribosyl-transferase (MNXR55047_i), EC 2.4.2.18
   anthranilate + 5-phosphoribosyl diphosphate <=> diphosphate(3-) + N-(5-phosphonato-beta-D-ribosyl)anthranilate  (intracellular)
   Genes: LMOG_00057
   KEGG R01073

28. N-(5-Phospho-beta-D-ribosyl)anthranilate ketol-isomerase (MNXR4422_i), EC 5.3.1.24
   N-(5-phosphonato-beta-D-ribosyl)anthranilate <=> 1-(2-carboxylatophenylamino)-1-deoxy-D-ribulose 5-phosphate(3-)  (intracellular)
   Genes: LMOG_00059
   KEGG R03509

29. 3-Dehydroquinate hydro-lyase (MNXR55233_i), EC 4.2.1.10
   H2O + 3-Dehydroshikimate <=> (-)-3-dehydroquinate  (intracellular)
   Genes: LMOG_02276
   KEGG R03084